One subsystem of blankName (saracardoso/Metabolic_Models), a genome-scale metabolic model of Homo sapiens: 7 reactions and 18 genes.

- acetoacetate + ATP + CoA => acetoacetyl-CoA + AMP + PPi in the cytosol. MAR01436 (EC 6.2.1.16), encoded by AACS. PMID 4073493. Closed in the default model.
- acetoacetyl-CoA + CoA <=> 2 acetyl-CoA in the cytosol. MAR01434 (EC 2.3.1.9), encoded by ACAT2. PMID 10064897, 10806397, 1121274, 11330060, 15733928, 1679347, 16927236, 17236799, 1735445, 1979337, 3194209, 6131897, 6378901, 7911016, 8241273.
- butyryl-CoA + FAD => crotonyl-CoA + FADH2 in the mitochondria. MAR03163 (EC 1.3.99.3), encoded by ACAD10 or ACADM or ACADS or ACAD8 or ACAD9 or ACADSB or ACAD11. PMID 13295225, 3597357. Closed in the default model.
- (R)-3-hydroxybutanoyl-CoA <=> crotonyl-CoA + H2O in the mitochondria. MAR07709 (EC 4.2.1.55), encoded by ECHDC2.
- (R)-3-hydroxybutanoate + NAD+ <=> acetoacetate + H+ + NADH in the mitochondria. MAR04461 (EC 1.1.1.30), encoded by BDH1 or BDH2. PMID 1639787, 3355176, 3705199, 475768, 719045, 7686368, 8608144, 8679568.
- acetoacetyl-CoA + acetyl-CoA + H2O => CoA + H+ + HMG-CoA in the peroxisome. MAR04604 (EC 2.3.3.10), encoded by HMGCS1. PMID 11087424, 11108725, 1358203, 7893153.
- 2-hydroxybutyrate + NAD+ <=> 2-oxobutyrate + H+ + NADH in the cytosol. MAR05351 (EC 1.1.1.27), encoded by LDHB or UEVLD or LDHC or LDHAL6A or LDHAL6B.

Subsystem: Butanoate metabolism